AGORA2 Acinetobacter baumannii ABNIH4: CoA synthesis
Organism: Acinetobacter baumannii ABNIH4
11 reactions and 8 genes.

1. acyl-carrier protein synthase, EC 2.7.8.7
   apoprotein + CoA → acyl carrier protein + H+ + adenosine 3,5-bismonophosphate(4-)  (cytosol)

2. 3-methyl-2-oxobutanoate hydroxymethyltransferase, EC 2.1.2.11
   3-methyl-2-oxobutanoate + H2O + 5,10-Methylenetetrahydrofolate → 2-Dehydropantoate + 5,6,7,8-Tetrahydrofolate  (cytosol)
   Genes: 992405.3.1495.peg

3. 2 dehydropantoate 2 reductase, EC 1.1.1.169
   2-Dehydropantoate + H+ + NADPH ⇌ NADP+ + (R)-Pantoate  (cytosol)
   Genes: ABNIH4_RS28060

4. pantothenate synthase, EC 6.3.2.1
   beta-alanine + ATP + (R)-Pantoate → AMP + H+ + (R)-Pantothenate + Diphosphate  (cytosol)
   Genes: 992405.3.1496.peg

5. Pantothenate Kinase, EC 2.7.1.33
   ATP + (R)-Pantothenate → D-4-Phosphopantothenate + ADP + H+  (cytosol)
   Genes: 992405.3.888_9.peg

6. Phosphopantothenate-Cysteine Ligase, EC 6.3.2.-, 6.3.2.5
   D-4-Phosphopantothenate + ATP + L-cysteine → N-((R)-4-Phosphopantothenoyl)-L-cysteine + AMP + H+ + Diphosphate  (cytosol)
   Genes: ABNIH4_RS29925

7. Phosphopantothenoylcysteine Decarboxylase, EC 4.1.1.36
   N-((R)-4-Phosphopantothenoyl)-L-cysteine + H+ → CO2 + Pantetheine 4-phosphate  (cytosol)
   Genes: 992405.3.1764.peg

8. Phosphopantetheine Adenylyltransferase (Ec 2.7.7.3)
   ATP + H+ + Pantetheine 4-phosphate → Dephospho-CoA + Diphosphate  (cytosol)
   Genes: 992405.3.1404_15.peg

9. Dephospho Coenzyme A Kinase, EC 2.7.1.24
   ATP + Dephospho-CoA → ADP + CoA + H+  (cytosol)
   Genes: 992405.3.1176_12.peg

10. ATP:Pantothenate 4-Phosphotransferase, EC 2.7.1.33
   ATP + pantetheine ⇌ ADP + H+ + Pantetheine 4-phosphate  (cytosol)
   Genes: 992405.3.888_9.peg

11. (R)-4-Phosphopantothenate:L-Cysteine Ligase Ec:6.3.2.5
   D-4-Phosphopantothenate + CTP + L-cysteine → N-((R)-4-Phosphopantothenoyl)-L-cysteine + CMP + H+ + Diphosphate  (cytosol)
   Genes: 992405.3.1764.peg